Naphthalene degradation in Lactobacillus gasseri
Subsystem of Lactobacillus gasseri strain AL3 (Tjmoutinho/Lactobacillus), a genome-scale metabolic model of Lactobacillus gasseri. It holds 7 reactions and 4 genes.
The model file names no subsystems; reactions are grouped by the subsystem or pathway that their identifiers have in BiGG, VMH, KEGG or MetaCyc, so a group may be only a fragment of its pathway.

1. rxn04723 (rxn04723_c), EC 1.2.1.-
   H2O + NAD + 3-Methylsalicylaldehyde ⇌ NADH + 2 H+ + 3-Methylsalicylate  (cytosol)
   Genes: 1596__SBML_DOT3SBML_DOT__peg_._704

2. (2-naphthyl)methanol:NAD+ oxidoreductase (rxn04736_c), EC 1.1.1.1
   NAD + (2-Naphthyl)methanol ⇌ NADH + H+ + 2-Naphthaldehyde  (cytosol)
   Genes: 1596__SBML_DOT3SBML_DOT__peg_._10 or 1596__SBML_DOT3SBML_DOT__peg_._1933 or 1596__SBML_DOT3SBML_DOT__peg_._502

3. rxn04737 (rxn04737_c), EC 1.2.1.-
   H2O + NAD + 2-Naphthaldehyde ⇌ NADH + 2 H+ + 2-Naphthoic acid  (cytosol)
   Genes: 1596__SBML_DOT3SBML_DOT__peg_._704

4. salicylaldehyde:NAD+ oxidoreductase (rxn02107_c), EC 1.2.1.-, 1.2.1.65
   H2O + NAD + Salicylaldehyde ⇌ NADH + 2 H+ + SALC  (cytosol)
   Genes: 1596__SBML_DOT3SBML_DOT__peg_._704

5. 1-hydroxymethylnaphthalene:NAD+ oxidoreductase (rxn04726_c), EC 1.1.1.1
   NAD + 1-Naphthalenemethanol ⇌ NADH + H+ + 1-Naphthaldehyde  (cytosol)
   Genes: 1596__SBML_DOT3SBML_DOT__peg_._10 or 1596__SBML_DOT3SBML_DOT__peg_._1933 or 1596__SBML_DOT3SBML_DOT__peg_._502

6. rxn04727 (rxn04727_c), EC 1.2.1.-
   H2O + NAD + 1-Naphthaldehyde ⇌ NADH + 2 H+ + 1-Naphthoic acid  (cytosol)
   Genes: 1596__SBML_DOT3SBML_DOT__peg_._704

7. rxn04744 (rxn04744_c), EC 1.2.1.-
   H2O + NAD + 4-Hydroxymethylsalicylaldehyde ⇌ NADH + 2 H+ + 4-Hydroxymethylsalicylate  (cytosol)
   Genes: 1596__SBML_DOT3SBML_DOT__peg_._704

Genes: 1596__SBML_DOT3SBML_DOT__peg_._704, 1596__SBML_DOT3SBML_DOT__peg_._10, 1596__SBML_DOT3SBML_DOT__peg_._1933, 1596__SBML_DOT3SBML_DOT__peg_._502